AGORA2 Mobiluncus mulieris ATCC 35243: Vitamin B12 metabolism
Organism: Mobiluncus mulieris ATCC 35243
9 reactions.
Reactions are grouped by the subsystem they have in other AGORA2 strains.

reaction | equation | compartment | EC | gene rule | PMID
Cobinamide adenyltransferase | ATP + Cobinamide + proton <-> Adenosyl cobinamide + triphosphate(5-) | cytoplasm | 2.5.1.17 | - | -
Adenosyl cobinamide kinase | Adenosyl cobinamide + ATP -> Adenosyl cobinamide phosphate + ADP + proton | cytoplasm | 2.7.1.156 | - | -
Adenosyl cobinamide phosphate guanyltransferase | Adenosyl cobinamide phosphate + GTP + proton -> Adenosine-GDP-cobinamide + Diphosphate | cytoplasm | 2.7.1.156 | - | -
Adenosylcobalamin 5-phosphate synthase | Adenosine-GDP-cobinamide + N1-(alpha-D-ribosyl)-5,6-dimethylbenzimidazole -> Adenosylcobalamin + GMP + proton | cytoplasm | 3.1.3.73 | - | -
Oxygen Independent coproporphyrinogen-III oxidase | 2 S-Adenosyl-L-methionine + Coproporphyrinogen III -> 2 Carbon dioxide + 2 5-Deoxyadenosine + 2 L-methionine + Protoporphyrinogen IX | cytoplasm | 1.3.99.22 | - | -
alpha-ribazole 5-phosphate phosphatase | N1-(5-Phospho-alpha-D-ribosyl)-5,6-dimethylbenzimidazole + Water -> hydrogenphosphate + N1-(alpha-D-ribosyl)-5,6-dimethylbenzimidazole | cytoplasm | 3.1.3.- | - | -
uroporphyrinogen methyltransferase | 2 S-Adenosyl-L-methionine + Uroporphyrinogen III -> 2 S-Adenosyl-L-homocysteine + dihydrosirohydrochlorin + proton | cytoplasm | 2.1.1.107 | - | -
sirohydrochlorin dehydrogenase (NAD) | dihydrosirohydrochlorin + Nicotinamide adenine dinucleotide -> proton + Nicotinamide adenine dinucleotide - reduced + sirohydrochlorin | cytoplasm | 1.3.1.76, 2.1.1.107 | - | -
sirohydrochlorin ferrochelatase | Fe2+ + sirohydrochlorin -> 3 proton + Siroheme | cytoplasm | 2.1.1.107, 1.3.1.76, 4.99.1.4 | - | -